A KEGG organism pathway
Organism: Bacillus pumilus MTCC B6033 (Prokaryotes > Bacteria > Bacilli > Bacillus)
The steps and any description are KEGG's general ones. This genome's genes are matched to them by orthology.
Only part of this genome's gene assignments is listed here.

Reaction sequence 1
1. Acetyl-CoA <=> Acetyl phosphate. Acetyl-CoA + Orthophosphate <=> CoA + Acetyl phosphate (R00230, EC 2.3.1.8). Catalysed by phosphate acetyltransferase: eutD (BW16_18135).
2. Acetyl phosphate <=> Acetate. ATP + Acetate <=> ADP + Acetyl phosphate (R00315, EC 2.7.2.1). Catalysed by acetate kinase: BW16_13905.

Further reactions
* L-Glutamate => 2-Oxoglutarate. L-Glutamate + NAD+ + H2O <=> 2-Oxoglutarate + Ammonia + NADH + H+ (R00243, EC 1.4.1.2). Catalysed by glutamate dehydrogenase: BW16_11055.
* Taurine => 5-L-Glutamyl-taurine. (5-L-Glutamyl)-peptide + Taurine <=> Peptide + 5-L-Glutamyl-taurine (R01687, EC 2.3.2.2). Catalysed by gamma-glutamyltranspeptidase / glutathione hydrolase: BW16_06620.
* Taurine + Pyruvate <=> Sulfoacetaldehyde + L-Alanine (R05652, EC 2.6.1.77). Catalysed by taurine-pyruvate aminotransferase: BW16_04795.
* L-Alanine <=> Pyruvate. L-Alanine + NAD+ + H2O <=> Pyruvate + Ammonia + NADH + H+ (R00396, EC 1.4.1.1). Catalysed by alanine dehydrogenase: BW16_15495.

This pathway is Taurine and hypotaurine metabolism - Bacillus pumilus MTCC B6033.
KEGG pathway bpum00430
Class: Metabolism > Metabolism of other amino acids

Modules complete in this genome
* Phosphate acetyltransferase-acetate kinase pathway, acetyl-CoA => acetate (M00579)
